One subsystem of iNF517 (SBRG/bigg_models_data), a genome-scale metabolic model of Lactococcus cremoris subsp. cremoris MG1363: 4 reactions and 4 genes.

1. glucose 1 phosphate thymidylyltransferase
   dTTP + D Glucose 1 phosphate + H → dTDPglucose + Diphosphate  (cytoplasm)
   Genes: llmg_0206

2. dTDPglucose 4 6 dehydratase, EC 4.2.1.46
   dTDPglucose → dTDP 4 dehydro 6 deoxy D glucose + H2O  (cytoplasm)
   Genes: llmg_0209

3. dTDP 4 dehydrorhamnose 3 5 epimerase, EC 5.1.3.13
   dTDP 4 dehydro 6 deoxy D glucose ⇌ dTDP 4 dehydro 6 deoxy L mannose  (cytoplasm)
   Genes: llmg_0207

4. UDPgalactopyranose mutase, EC 5.4.99.9
   UDPgalactose → UDP D galacto 1 4 furanose  (cytoplasm)
   Genes: llmg_0224

Genes: llmg_0206, llmg_0207, llmg_0209, llmg_0224

Subsystem: Cell Envelope Biosynthesis